Novobiocin biosynthesis - Agarivorans sp. B2Z047
KEGG pathway agq00401
Organism: Agarivorans sp. B2Z047 (Prokaryotes > Bacteria > other Gammaproteobacteria > Agarivorans)
Derived from the reference map by orthology, which does not show that the pathway is active here.
Class: Metabolism > Biosynthesis of other secondary metabolites

[Reactions]
* L-Tyrosine <=> 3-(4-Hydroxyphenyl)pyruvate. L-Tyrosine + 2-Oxoglutarate <=> 3-(4-Hydroxyphenyl)pyruvate + L-Glutamate (R00734, EC 2.6.1.1, 2.6.1.57, 2.6.1.9). Catalysed by aspartate aminotransferase: LQZ07_21010; histidinol-phosphate aminotransferase: hisC (LQZ07_11660), hisC (LQZ07_16450); aromatic-amino-acid transaminase: LQZ07_13170.
* Prephenate => 3-(4-Hydroxyphenyl)pyruvate. Prephenate + NAD+ <=> 3-(4-Hydroxyphenyl)pyruvate + CO2 + NADH + H+ (R01728, EC 1.3.1.12). Catalysed by chorismate mutase / prephenate dehydrogenase: tyrA (LQZ07_06870).
